Nucleotide salvage pathway in Cutibacterium acnes HL096PA2
Subsystem of AGORA2 Cutibacterium acnes HL096PA2, a genome-scale metabolic model of Cutibacterium acnes HL096PA2, version 2.01. It holds 4 reactions and 7 genes.

reaction | equation | compartment | EC | gene rule | PMID
Adenine Phosphoribosyltransferase | Adenine + 5-Phospho-alpha-D-ribose 1-diphosphate => AMP + Diphosphate | cytosol | 2.4.2.7, 2.4.2.8 | WP_002516613.1 or HMPREF9338_RS10455 | -
Guanine Phosphoribosyltransferase | Guanine + 5-Phospho-alpha-D-ribose 1-diphosphate => GMP + Diphosphate | cytosol | 2.4.2.22, 2.4.2.7, 2.4.2.8 | HMPREF9338_RS03295 or HMPREF9338_RS07835 | -
Hypoxanthine Phosphoribosyltransferase (Hypoxanthine) | Hypoxanthine + 5-Phospho-alpha-D-ribose 1-diphosphate => IMP + Diphosphate | cytosol | 2.4.2.8 | HMPREF9338_RS03295 | -
uracil phosphoribosyltransferase | 5-Phospho-alpha-D-ribose 1-diphosphate + uracil => Diphosphate + UMP | cytosol | 2.4.2.9 | HMPREF9338_RS09610 and (HMPREF9338_RS09610 or HMPREF9338_RS00945 or WP_002514629.1) | -